A KEGG organism pathway
Organism: Brucella melitensis M28 (Prokaryotes > Bacteria > Alphaproteobacteria > Brucella)
Projected from a reference pathway through KEGG orthologs, so not all of it need apply to this organism.
Only part of this genome's gene assignments is listed here.

## Reaction sequence 1 (genes listed for only part of it)
1. Acetyl-CoA => Malonyl-CoA. ATP + Acetyl-CoA + HCO3- <=> ADP + Orthophosphate + Malonyl-CoA (R00742, EC 6.4.1.2). Catalysed by acetyl-CoA carboxylase, biotin carboxylase subunit: accC (BM28_A0916); acetyl-CoA carboxylase carboxyl transferase subunit alpha: accA (BM28_A2017); acetyl-CoA carboxylase carboxyl transferase subunit beta: accD (BM28_A2092); acetyl-CoA carboxylase biotin carboxyl carrier protein: accB (BM28_A0918).
2. Malonyl-CoA => Malonyl-[acyl-carrier protein]. Malonyl-CoA + Acyl-carrier protein <=> CoA + Malonyl-[acyl-carrier protein] (R01626, EC 2.3.1.39). Catalysed by [acyl-carrier-protein] S-malonyltransferase: fabD (BM28_A0477).
3. From the substrate of step 1: Acetyl-CoA => Acetyl-[acyl-carrier protein]. Reaction R01624.
4. Acetyl-[acyl-carrier protein] + Malonyl-[acyl-carrier protein] => Acetoacetyl-[acp]. Reaction R04355.
* Alternative to steps 3-4: Acetyl-CoA + Malonyl-[acyl-carrier protein] => Acetoacetyl-[acp]. Acetyl-CoA + Malonyl-[acyl-carrier protein] <=> Acetoacetyl-[acp] + CoA + CO2 (R10707, EC 2.3.1.180). Catalysed by 3-oxoacyl-[acyl-carrier-protein] synthase III: fabH (BM28_A0785).

## Further reactions
* (3R)-3-Hydroxybutanoyl-[acyl-carrier protein] => But-2-enoyl-[acyl-carrier protein]. (3R)-3-Hydroxybutanoyl-[acyl-carrier protein] <=> But-2-enoyl-[acyl-carrier protein] + H2O (R04428, EC 4.2.1.59). Catalysed by 3-hydroxyacyl-[acyl-carrier protein] dehydratase / trans-2-decenoyl-[acyl-carrier protein] isomerase: fabA (BM28_A2161); 3-hydroxyacyl-[acyl-carrier-protein] dehydratase: fabZ (BM28_A1160).
* (3R)-3-Hydroxyhexanoyl-[acyl-carrier protein] => trans-Hex-2-enoyl-[acp]. (3R)-3-Hydroxyhexanoyl-[acyl-carrier protein] <=> trans-Hex-2-enoyl-[acp] + H2O (R04954, EC 4.2.1.59). Catalysed by 3-hydroxyacyl-[acyl-carrier protein] dehydratase / trans-2-decenoyl-[acyl-carrier protein] isomerase: fabA; 3-hydroxyacyl-[acyl-carrier-protein] dehydratase: fabZ.
* (3R)-3-Hydroxyoctanoyl-[acyl-carrier protein] => trans-Oct-2-enoyl-[acp]. (3R)-3-Hydroxyoctanoyl-[acyl-carrier protein] <=> trans-Oct-2-enoyl-[acp] + H2O (R04537, EC 4.2.1.59). Catalysed by 3-hydroxyacyl-[acyl-carrier protein] dehydratase / trans-2-decenoyl-[acyl-carrier protein] isomerase: fabA; 3-hydroxyacyl-[acyl-carrier-protein] dehydratase: fabZ.
* (3R)-3-Hydroxydecanoyl-[acyl-carrier protein] => trans-Dec-2-enoyl-[acp]. (3R)-3-Hydroxydecanoyl-[acyl-carrier protein] <=> trans-Dec-2-enoyl-[acp] + H2O (R04535, EC 4.2.1.59). Catalysed by 3-hydroxyacyl-[acyl-carrier protein] dehydratase / trans-2-decenoyl-[acyl-carrier protein] isomerase: fabA; 3-hydroxyacyl-[acyl-carrier-protein] dehydratase: fabZ.
* (3R)-3-Hydroxydodecanoyl-[acyl-carrier protein] => trans-Dodec-2-enoyl-[acp]. (3R)-3-Hydroxydodecanoyl-[acyl-carrier protein] <=> trans-Dodec-2-enoyl-[acp] + H2O (R04965, EC 4.2.1.59). Catalysed by 3-hydroxyacyl-[acyl-carrier protein] dehydratase / trans-2-decenoyl-[acyl-carrier protein] isomerase: fabA; 3-hydroxyacyl-[acyl-carrier-protein] dehydratase: fabZ.
* (3R)-3-Hydroxytetradecanoyl-[acyl-carrier protein] => trans-Tetradec-2-enoyl-[acp]. (3R)-3-Hydroxytetradecanoyl-[acyl-carrier protein] <=> trans-Tetradec-2-enoyl-[acp] + H2O (R04568, EC 4.2.1.59). Catalysed by 3-hydroxyacyl-[acyl-carrier protein] dehydratase / trans-2-decenoyl-[acyl-carrier protein] isomerase: fabA; 3-hydroxyacyl-[acyl-carrier-protein] dehydratase: fabZ.
* (3R)-3-Hydroxypalmitoyl-[acyl-carrier protein] => trans-Hexadec-2-enoyl-[acp]. (3R)-3-Hydroxypalmitoyl-[acyl-carrier protein] <=> trans-Hexadec-2-enoyl-[acp] + H2O (R04544, EC 4.2.1.59). Catalysed by 3-hydroxyacyl-[acyl-carrier protein] dehydratase / trans-2-decenoyl-[acyl-carrier protein] isomerase: fabA; 3-hydroxyacyl-[acyl-carrier-protein] dehydratase: fabZ.
* trans-Hexadec-2-enoyl-CoA <=> (S)-3-Hydroxyhexadecanoyl-CoA. (S)-3-Hydroxyhexadecanoyl-CoA <=> trans-Hexadec-2-enoyl-CoA + H2O (R04738, EC 4.2.1.17). Catalysed by enoyl-CoA hydratase: BM28_A2172, BM28_B0216, BM28_B1081; 3-hydroxyacyl-CoA dehydrogenase / enoyl-CoA hydratase / 3-hydroxybutyryl-CoA epimerase: BM28_B0761.
* (S)-3-Hydroxyhexadecanoyl-CoA <=> 3-Oxopalmitoyl-CoA. (S)-3-Hydroxyhexadecanoyl-CoA + NAD+ <=> 3-Oxopalmitoyl-CoA + NADH + H+ (R04737, EC 1.1.1.35). Catalysed by 3-hydroxyacyl-CoA dehydrogenase / enoyl-CoA hydratase / 3-hydroxybutyryl-CoA epimerase: BM28_B0761.
* trans-Tetradec-2-enoyl-CoA <=> (S)-3-Hydroxytetradecanoyl-CoA. (S)-3-Hydroxytetradecanoyl-CoA <=> trans-Tetradec-2-enoyl-CoA + H2O (R04740, EC 4.2.1.17). Catalysed by enoyl-CoA hydratase: BM28_A2172, BM28_B0216, BM28_B1081; 3-hydroxyacyl-CoA dehydrogenase / enoyl-CoA hydratase / 3-hydroxybutyryl-CoA epimerase: BM28_B0761.
* (S)-3-Hydroxytetradecanoyl-CoA <=> 3-Oxotetradecanoyl-CoA. (S)-3-Hydroxytetradecanoyl-CoA + NAD+ <=> 3-Oxotetradecanoyl-CoA + NADH (R04739, EC 1.1.1.35). Catalysed by 3-hydroxyacyl-CoA dehydrogenase / enoyl-CoA hydratase / 3-hydroxybutyryl-CoA epimerase: BM28_B0761.
* 2-trans-Dodecenoyl-CoA <=> (S)-3-Hydroxydodecanoyl-CoA. (S)-3-Hydroxydodecanoyl-CoA <=> 2-trans-Dodecenoyl-CoA + H2O (R04170, EC 4.2.1.17). Catalysed by enoyl-CoA hydratase: BM28_A2172, BM28_B0216, BM28_B1081; 3-hydroxyacyl-CoA dehydrogenase / enoyl-CoA hydratase / 3-hydroxybutyryl-CoA epimerase: BM28_B0761.
* (S)-3-Hydroxydodecanoyl-CoA <=> 3-Oxododecanoyl-CoA. (S)-3-Hydroxydodecanoyl-CoA + NAD+ <=> 3-Oxododecanoyl-CoA + NADH + H+ (R04741, EC 1.1.1.35). Catalysed by 3-hydroxyacyl-CoA dehydrogenase / enoyl-CoA hydratase / 3-hydroxybutyryl-CoA epimerase: BM28_B0761.
* trans-Dec-2-enoyl-CoA <=> (S)-Hydroxydecanoyl-CoA. (S)-Hydroxydecanoyl-CoA <=> trans-Dec-2-enoyl-CoA + H2O (R04744, EC 4.2.1.17). Catalysed by enoyl-CoA hydratase: BM28_A2172, BM28_B0216, BM28_B1081; 3-hydroxyacyl-CoA dehydrogenase / enoyl-CoA hydratase / 3-hydroxybutyryl-CoA epimerase: BM28_B0761.
* trans-Oct-2-enoyl-CoA <=> (S)-3-Hydroxyoctanoyl-CoA. (S)-3-Hydroxyoctanoyl-CoA <=> trans-Oct-2-enoyl-CoA + H2O (R04746, EC 4.2.1.17). Catalysed by enoyl-CoA hydratase: BM28_A2172, BM28_B0216, BM28_B1081; 3-hydroxyacyl-CoA dehydrogenase / enoyl-CoA hydratase / 3-hydroxybutyryl-CoA epimerase: BM28_B0761.
* (S)-3-Hydroxyoctanoyl-CoA <=> 3-Oxooctanoyl-CoA. (S)-3-Hydroxyoctanoyl-CoA + NAD+ <=> 3-Oxooctanoyl-CoA + NADH + H+ (R04745, EC 1.1.1.35). Catalysed by 3-hydroxyacyl-CoA dehydrogenase / enoyl-CoA hydratase / 3-hydroxybutyryl-CoA epimerase: BM28_B0761.
* Hexanoyl-CoA => trans-Hex-2-enoyl-CoA. Hexanoyl-CoA + FAD <=> trans-Hex-2-enoyl-CoA + FADH2 (R04751, EC 1.3.8.1). Catalysed by butyryl-CoA dehydrogenase: BM28_B0424.
* trans-Hex-2-enoyl-CoA <=> (S)-Hydroxyhexanoyl-CoA. (S)-Hydroxyhexanoyl-CoA <=> trans-Hex-2-enoyl-CoA + H2O (R04749, EC 4.2.1.17). Catalysed by enoyl-CoA hydratase: BM28_A2172, BM28_B0216, BM28_B1081; 3-hydroxyacyl-CoA dehydrogenase / enoyl-CoA hydratase / 3-hydroxybutyryl-CoA epimerase: BM28_B0761.
* (S)-Hydroxyhexanoyl-CoA <=> 3-Oxohexanoyl-CoA. (S)-Hydroxyhexanoyl-CoA + NAD+ <=> 3-Oxohexanoyl-CoA + NADH + H+ (R04748, EC 1.1.1.35). Catalysed by 3-hydroxyacyl-CoA dehydrogenase / enoyl-CoA hydratase / 3-hydroxybutyryl-CoA epimerase: BM28_B0761.
* 3-Oxohexanoyl-CoA <=> Butanoyl-CoA + Acetyl-CoA. Acetyl-CoA + Butanoyl-CoA <=> CoA + 3-Oxohexanoyl-CoA (R01177, EC 2.3.1.9). Catalysed by acetyl-CoA C-acetyltransferase: BM28_A1767, BM28_B0425, BM28_B0762.
* Butanoyl-CoA <=> Crotonoyl-CoA. Butanoyl-CoA + FAD <=> FADH2 + Crotonoyl-CoA (R01175, EC 1.3.8.1). Catalysed by butyryl-CoA dehydrogenase: BM28_B0424.
* Crotonoyl-CoA <=> (S)-3-Hydroxybutanoyl-CoA. (S)-3-Hydroxybutanoyl-CoA <=> Crotonoyl-CoA + H2O (R03026, EC 4.2.1.17). Catalysed by enoyl-CoA hydratase: BM28_A2172, BM28_B0216, BM28_B1081; 3-hydroxyacyl-CoA dehydrogenase / enoyl-CoA hydratase / 3-hydroxybutyryl-CoA epimerase: BM28_B0761.
* (S)-3-Hydroxybutanoyl-CoA <=> Acetoacetyl-CoA. (S)-3-Hydroxybutanoyl-CoA + NAD+ <=> Acetoacetyl-CoA + NADH + H+ (R01975, EC 1.1.1.35). Catalysed by 3-hydroxyacyl-CoA dehydrogenase / enoyl-CoA hydratase / 3-hydroxybutyryl-CoA epimerase: BM28_B0761.
* Acetoacetyl-CoA <=> Acetyl-CoA. 2 Acetyl-CoA <=> CoA + Acetoacetyl-CoA (R00238, EC 2.3.1.9). Catalysed by acetyl-CoA C-acetyltransferase: BM28_A1767, BM28_B0425, BM28_B0762.
* Hexadecanoic acid => Palmitoyl-CoA. ATP + Hexadecanoic acid + CoA <=> AMP + Palmitoyl-CoA + Diphosphate (R01280, EC 6.2.1.3). Catalysed by long-chain-fatty-acid---CoA ligase: BM28_A0320.
* (3R)-3-Hydroxyoctadecanoyl-[acyl-carrier protein] => (2E)-Octadecenoyl-[acp]. (3R)-3-Hydroxyoctadecanoyl-[acyl-carrier protein] <=> (2E)-Octadecenoyl-[acp] + H2O (R07764, EC 2.3.1.-, 4.2.1.-). Catalysed by 3-hydroxyacyl-[acyl-carrier-protein] dehydratase: fabZ.

Name of this pathway: Fatty acid metabolism - Brucella melitensis M28
KEGG pathway bmz01212
Class: Pathway map

## Modules complete in this genome
* beta-Oxidation, acyl-CoA synthesis (M00086)
* Fatty acid biosynthesis, initiation (M00082)
* Fatty acid biosynthesis, elongation (M00083)
